1112856.4 (emmamglass/PATHGENN): Porphyrin and chlorophyll metabolism
Organism: Mycoplasmoides pneumoniae 309
3 reactions and 2 genes.
The model file names no subsystems; reactions are grouped by the subsystem or pathway that their identifiers have in BiGG, VMH, KEGG or MetaCyc, so a group may be only a fragment of its pathway.
Gene identifiers with a prefix, such as pth:PTH_0951, appear to be sequence matches in KEGG and can belong to other species.

1. S-Adenosyl-L-Methionine:Cobalt-Precorrin-5B (C1)-Methyltransferase, EC 2.1.1.195
   S-Adenosyl-L-methionine + Cobalt-precorrin 5B <-> S-Adenosyl-homocysteine + Cobalt-precorrin 6 + H+  (cytosol)
   Genes: pth:PTH_0951

2. Anaerobic Cobalt Chelatase, EC 4.99.1.3
   Co2+ + Sirohydrochlorin <-> Cobalt-precorrin 2 + 2 H+  (cytosol)
   Genes: kal:KALB_1452

3. RXN-5285, EC 1.3.1.33
   Divinylprotochlorophyllide + NADPH + H+ -> Divinyl chlorophyllide a + NADP  (cytosol)

Genes: pth:PTH_0951, kal:KALB_1452